Pathway: Glycolysis / Gluconeogenesis - Escherichia coli ATCC 8739
KEGG pathway ecl00010
Organism: Escherichia coli ATCC 8739 (Prokaryotes > Bacteria > Enterobacteria > Escherichia)
Genes are placed on KEGG's reference pathway by orthology. The organism may not use every step.
Class: Metabolism > Carbohydrate metabolism

Glycolysis is the process of converting glucose into pyruvate and generating small amounts of ATP (energy) and NADH (reducing power). It is a central pathway that produces important precursor metabolites: six-carbon compounds of glucose-6P and fructose-6P and three-carbon compounds of glycerone-P, glyceraldehyde-3P, glycerate-3P, phosphoenolpyruvate, and pyruvate. Acetyl-CoA, another important precursor metabolite, is produced by oxidative decarboxylation of pyruvate. When the enzyme genes of this pathway are examined in completely sequenced genomes, the reaction steps of three-carbon compounds from glycerone-P to pyruvate form a conserved core module, which is found in almost all organisms and which sometimes contains operon structures in bacterial genomes. Gluconeogenesis is a synthesis pathway of glucose from noncarbohydrate precursors. It is essentially a reversal of glycolysis with minor variations of alternative paths.

[Glycolysis (Embden-Meyerhof pathway), glucose => pyruvate (module M00001, complete in this genome)]
1) alpha-D-Glucose => alpha-D-Glucose 6-phosphate. ATP + alpha-D-Glucose <=> ADP + alpha-D-Glucose 6-phosphate (R01786, EC 2.7.1.2). Catalysed by glucokinase: EcolC_1281.
2) alpha-D-Glucose 6-phosphate <=> D-Fructose 6-phosphate (R13199, EC 5.3.1.9). Catalysed by glucose-6-phosphate isomerase: EcolC_4005.
3) D-Fructose 6-phosphate => D-Fructose 1,6-bisphosphate. ATP + D-Fructose 6-phosphate <=> ADP + D-Fructose 1,6-bisphosphate (R00756, EC 2.7.1.11). Catalysed by 6-phosphofructokinase 1: EcolC_4102; 6-phosphofructokinase 2: EcolC_1909.
4) D-Fructose 1,6-bisphosphate <=> Glycerone phosphate + D-Glyceraldehyde 3-phosphate (R01068, EC 4.1.2.13). Catalysed by fructose-bisphosphate aldolase, class II: EcolC_0785; fructose-bisphosphate aldolase, class I: EcolC_1550.
5) Glycerone phosphate <=> D-Glyceraldehyde 3-phosphate. D-Glyceraldehyde 3-phosphate <=> Glycerone phosphate (R01015, EC 5.3.1.1). Catalysed by triosephosphate isomerase (TIM): EcolC_4099.
6) D-Glyceraldehyde 3-phosphate <=> 3-Phospho-D-glyceroyl phosphate. D-Glyceraldehyde 3-phosphate + Orthophosphate + NAD+ <=> 3-Phospho-D-glyceroyl phosphate + NADH + H+ (R01061, EC 1.2.1.12). Catalysed by glyceraldehyde 3-phosphate dehydrogenase (phosphorylating): EcolC_1853, EcolC_2242.
7) 3-Phospho-D-glyceroyl phosphate <=> 3-Phospho-D-glycerate. ATP + 3-Phospho-D-glycerate <=> ADP + 3-Phospho-D-glyceroyl phosphate (R01512, EC 2.7.2.3). Catalysed by phosphoglycerate kinase: EcolC_0784.
8) 3-Phospho-D-glycerate <=> 2-Phospho-D-glycerate. 2-Phospho-D-glycerate <=> 3-Phospho-D-glycerate (R01518, EC 5.4.2.11, 5.4.2.12). Catalysed by 2,3-bisphosphoglycerate-dependent phosphoglycerate mutase: EcolC_2907; 2,3-bisphosphoglycerate-independent phosphoglycerate mutase: EcolC_0096; 2,3-bisphosphoglycerate-dependent phosphoglycerate mutase: EcolC_3661.
9) 2-Phospho-D-glycerate <=> Phosphoenolpyruvate. 2-Phospho-D-glycerate <=> Phosphoenolpyruvate + H2O (R00658, EC 4.2.1.11). Catalysed by enolase 1/2/3: EcolC_0933.
10) Phosphoenolpyruvate => Pyruvate. ATP + Pyruvate <=> ADP + Phosphoenolpyruvate (R00200, EC 2.7.1.40). Catalysed by pyruvate kinase: EcolC_1778, EcolC_1955.

[Gluconeogenesis, oxaloacetate => fructose-6P (module M00003, complete in this genome)]
1) Oxaloacetate => Phosphoenolpyruvate. ATP + Oxaloacetate <=> ADP + Phosphoenolpyruvate + CO2 (R00341, EC 4.1.1.49). Catalysed by phosphoenolpyruvate carboxykinase (ATP): EcolC_0310.
2) Phosphoenolpyruvate <=> 2-Phospho-D-glycerate. Reaction R00658 (EcolC_0933), as in step 9 of module M00001.
3) 2-Phospho-D-glycerate <=> 3-Phospho-D-glycerate. Reaction R01518 (EcolC_2907, EcolC_0096, EcolC_3661), as in step 8 of module M00001.
4) 3-Phospho-D-glycerate <=> 3-Phospho-D-glyceroyl phosphate. Reaction R01512 (EcolC_0784), as in step 7 of module M00001.
5) 3-Phospho-D-glyceroyl phosphate <=> D-Glyceraldehyde 3-phosphate. Reaction R01061 (EcolC_1853, EcolC_2242), as in step 6 of module M00001.
6) D-Glyceraldehyde 3-phosphate <=> Glycerone phosphate. Reaction R01015 (EcolC_4099), as in step 5 of module M00001.
7) Glycerone phosphate + D-Glyceraldehyde 3-phosphate <=> D-Fructose 1,6-bisphosphate. Reaction R01068 (EcolC_0785, EcolC_1550), as in step 4 of module M00001.
8) D-Fructose 1,6-bisphosphate => D-Fructose 6-phosphate. D-Fructose 1,6-bisphosphate + H2O <=> D-Fructose 6-phosphate + Orthophosphate (R00762, EC 3.1.3.11). Catalysed by fructose-1,6-bisphosphatase II: EcolC_0780, EcolC_4093; fructose-1,6-bisphosphatase I: EcolC_3779.

[Pyruvate oxidation, pyruvate => acetyl-CoA (module M00307, complete in this genome)]
1) Pyruvate + Thiamin diphosphate => 2-(alpha-Hydroxyethyl)thiamine diphosphate. Pyruvate + Thiamin diphosphate <=> 2-(alpha-Hydroxyethyl)thiamine diphosphate + CO2 (R00014, EC 1.2.4.1). Catalysed by pyruvate dehydrogenase E1 component: EcolC_3545.
2) 2-(alpha-Hydroxyethyl)thiamine diphosphate + Enzyme N6-(lipoyl)lysine <=> [Dihydrolipoyllysine-residue acetyltransferase] S-acetyldihydrolipoyllysine + Thiamin diphosphate (R03270, EC 1.2.4.1). Catalysed by pyruvate dehydrogenase E1 component: EcolC_3545.
3) [Dihydrolipoyllysine-residue acetyltransferase] S-acetyldihydrolipoyllysine <=> Acetyl-CoA + Enzyme N6-(dihydrolipoyl)lysine. Acetyl-CoA + Enzyme N6-(dihydrolipoyl)lysine <=> CoA + [Dihydrolipoyllysine-residue acetyltransferase] S-acetyldihydrolipoyllysine (R02569, EC 2.3.1.12). Catalysed by pyruvate dehydrogenase E2 component (dihydrolipoyllysine-residue acetyltransferase): EcolC_3544.
  Alternative to steps 1-3: Pyruvate => Acetyl-CoA. Pyruvate + CoA + NAD+ <=> Acetyl-CoA + CO2 + NADH + H+ (R00209, EC 1.2.1.104). Catalysed by pyruvate dehydrogenase E1 component: EcolC_3545; dihydrolipoyl dehydrogenase: EcolC_3543; pyruvate dehydrogenase E2 component (dihydrolipoyllysine-residue acetyltransferase): EcolC_3544. Alternatively: 2 Reduced ferredoxin + Acetyl-CoA + CO2 + 2 H+ <=> 2 Oxidized ferredoxin + Pyruvate + CoA (R01196, EC 1.2.7.1). Catalysed by pyruvate-ferredoxin/flavodoxin oxidoreductase: EcolC_2278. Alternatively: Pyruvate + CoA + Oxidized flavodoxin <=> Acetyl-CoA + CO2 + Reduced flavodoxin (R10866, EC 1.2.8.1). Catalysed by pyruvate-ferredoxin/flavodoxin oxidoreductase: EcolC_2278.
4) Enzyme N6-(dihydrolipoyl)lysine <=> Enzyme N6-(lipoyl)lysine. Enzyme N6-(dihydrolipoyl)lysine + NAD+ <=> Enzyme N6-(lipoyl)lysine + NADH + H+ (R07618, EC 1.8.1.4). Catalysed by dihydrolipoyl dehydrogenase: EcolC_3543.

[Further reactions]
  alpha-D-Glucose <=> beta-D-Glucose (R01602, EC 5.1.3.3). Catalysed by aldose 1-epimerase: EcolC_2906, EcolC_4134.
  beta-D-Glucose => beta-D-Glucose 6-phosphate. ATP + beta-D-Glucose <=> ADP + beta-D-Glucose 6-phosphate (R01600, EC 2.7.1.2). Catalysed by glucokinase: EcolC_1281.
  alpha-D-Glucose 6-phosphate <=> beta-D-Glucose 6-phosphate (R02739, EC 5.1.3.15, 5.3.1.9). Catalysed by glucose-6-phosphate 1-epimerase: EcolC_1852; glucose-6-phosphate isomerase: EcolC_4005.
  alpha-D-Glucose 6-phosphate <=> beta-D-Fructose 6-phosphate (R02740, EC 5.3.1.9). Catalysed by glucose-6-phosphate isomerase: EcolC_4005.
  Pyruvate <=> Phosphoenolpyruvate. ATP + Pyruvate + H2O <=> AMP + Phosphoenolpyruvate + Orthophosphate (R00199, EC 2.7.9.2). Catalysed by pyruvate, water dikinase: EcolC_1929.
  Acetate => Acetyl-CoA. ATP + Acetate + CoA <=> AMP + Diphosphate + Acetyl-CoA (R00235, EC 6.2.1.1). Catalysed by acetyl-CoA synthetase: EcolC_3958.
  Acetaldehyde <=> Acetate. Acetaldehyde + NADP+ + H2O <=> Acetate + NADPH + H+ (R00711, EC 1.2.1.-). Catalysed by aldehyde dehydrogenase: EcolC_0125.
  Ethanol <=> Acetaldehyde. Ethanol + NADP+ <=> Acetaldehyde + NADPH + H+ (R00746, EC 1.1.1.2). Catalysed by alcohol/geraniol dehydrogenase (NADP+): EcolC_3748; alcohol dehydrogenase (NADP+): EcolC_3298.
  Ethanol <=> Acetaldehyde. Ethanol + NAD+ <=> Acetaldehyde + NADH + H+ (R00754, EC 1.1.1.1). Catalysed by S-(hydroxymethyl)glutathione dehydrogenase / alcohol dehydrogenase: EcolC_3269; alcohol dehydrogenase: EcolC_1224; acetaldehyde dehydrogenase / alcohol dehydrogenase: EcolC_2387; alcohol dehydrogenase, propanol-preferring: EcolC_2179; alcohol dehydrogenase: EcolC_0124.
  D-Glucose 1-phosphate => alpha-D-Glucose. D-Glucose 1-phosphate + H2O <=> alpha-D-Glucose + Orthophosphate (R00947, EC 3.1.3.10). Catalysed by glucose-1-phosphatase: EcolC_2593; glucose-1-phosphatase: EcolC_4133.
  D-Glucose 1-phosphate <=> alpha-D-Glucose 6-phosphate (R00959, EC 5.4.2.2). Catalysed by phosphoglucomutase: EcolC_2968.
  D-Glucose => alpha-D-Glucose 6-phosphate. Protein N(pi)-phospho-L-histidine + D-Glucose <=> Protein histidine + alpha-D-Glucose 6-phosphate (R02738, EC 2.7.1.199). Catalysed by sugar PTS system EIIA component: EcolC_1261; glucose PTS system EIICB or EIICBA component: EcolC_2500.
  Salicin => Salicin 6-phosphate. Protein N(pi)-phospho-L-histidine + Salicin <=> Protein histidine + Salicin 6-phosphate (R04394, EC 2.7.1.-). Catalysed by beta-glucoside (arbutin/salicin/cellobiose) PTS system EIICB component: EcolC_0997; sugar PTS system EIIA component: EcolC_1261.
  Salicin 6-phosphate => beta-D-Glucose 6-phosphate. Salicin 6-phosphate + H2O <=> Salicyl alcohol + beta-D-Glucose 6-phosphate (R05134, EC 3.2.1.86). Catalysed by 6-phospho-beta-glucosidase: EcolC_1898; 6-phospho-beta-glucosidase: EcolC_0808, EcolC_0996, EcolC_4273.
  Arbutin => Arbutin 6-phosphate. Protein N(pi)-phospho-L-histidine + Arbutin <=> Protein histidine + Arbutin 6-phosphate (R05132, EC 2.7.1.-). Catalysed by beta-glucoside (arbutin/salicin/cellobiose) PTS system EIICB component: EcolC_0997; sugar PTS system EIIA component: EcolC_1261.
  Arbutin 6-phosphate => beta-D-Glucose 6-phosphate. Arbutin 6-phosphate + H2O <=> Hydroquinone + beta-D-Glucose 6-phosphate (R05133, EC 3.2.1.86). Catalysed by 6-phospho-beta-glucosidase: EcolC_1898; 6-phospho-beta-glucosidase: EcolC_0808, EcolC_0996, EcolC_4273.

[Compounds on the reference map, across all species]
Pyruvate; Acetyl-CoA; D-Glucose; Acetate; Oxaloacetate; Thiamin diphosphate; Phosphoenolpyruvate; Acetaldehyde; D-Fructose 6-phosphate; D-Glucose 1-phosphate; Glycerone phosphate; D-Glyceraldehyde 3-phosphate; (S)-Lactate; 3-Phospho-D-glycerate; beta-D-Glucose; 3-Phospho-D-glyceroyl phosphate; alpha-D-Glucose; D-Fructose 1,6-bisphosphate; Ethanol; 2-Phospho-D-glycerate; alpha-D-Glucose 6-phosphate; 2,3-Bisphospho-D-glycerate; beta-D-Glucose 6-phosphate; Salicin; 2-(alpha-Hydroxyethyl)thiamine diphosphate; Arbutin; Arbutin 6-phosphate; Salicin 6-phosphate; Enzyme N6-(lipoyl)lysine; Enzyme N6-(dihydrolipoyl)lysine; [Dihydrolipoyllysine-residue acetyltransferase] S-acetyldihydrolipoyllysine

[Modules complete in this genome]
  Glycolysis, core module involving three-carbon compounds (M00002)
  Gluconeogenesis, oxaloacetate => fructose-6P (M00003)
  Glycolysis (Embden-Meyerhof pathway), glucose => pyruvate (M00001)
  Pyruvate oxidation, pyruvate => acetyl-CoA (M00307)

[Related pathways]
  Citrate cycle (TCA cycle); Pentose phosphate pathway; Starch and sucrose metabolism; Pyruvate metabolism; Propanoate metabolism
